One subsystem of Generated by homology with MetaCyc database (JunGeng/Microbiota-D3), a genome-scale metabolic model of Eshraghiella crossota DSM 2876: 5 reactions and 7 genes.

reaction | equation | compartment | EC | gene rule | PMID
arginosuccinate synthetase;argininosuccinate synthase | ATP + L-aspartate + L-citrulline => AMP + L-arginino-succinate + diphosphate + H+ | system | 6.3.4.5 | WP_148356962.1 | -
argininosuccinate lyase;argininosuccinase | L-arginino-succinate <=> L-arginine + fumarate | system | 4.3.2.1 | argH [WP_005603317.1] | -
acetylornithine aminotransferase;acetylornithine transaminase;N-acetylornithine aminotransferase | 2-oxoglutarate + N-acetyl-L-ornithine <=> N-acetyl-L-glutamate 5-semialdehyde + L-glutamate | system | 2.6.1.11 | WP_081445391.1 | -
acetylglutamate kinase | N-acetyl-L-glutamate + ATP <=> ADP + N-acetylglutamyl-phosphate | system | 2.7.2.8 | argB [WP_005603303.1] | -
carbamoyl phosphate synthase;carbamoyl-phosphate synthetase;carbamoyl phosphate synthetase;glutamine-dependent carbamoyl-phosphate synthase;carbamoyl-phosphate synthase (glutamine-hydrolysing) | 2 ATP + L-glutamine + hydrogencarbonate + H2O => 2 ADP + carbamoyl phosphate + L-glutamate + 2 H+ + phosphate | system | 6.3.5.5 | carB [WP_005602271.1] or NQ527_RS09290 [WP_005602273.1] or pyrB [WP_040332041.1] | -

Genes: WP_148356962.1, argH, WP_081445391.1, argB, carB, NQ527_RS09290, pyrB

Subsystem: L-arginine biosynthesis III (via N-acetyl-L-citrulline)